A KEGG organism pathway
Organism: Lactococcus sp. KTH0-1S (Prokaryotes > Bacteria > Bacilli > Lactococcus)
Genes are placed on KEGG's reference pathway by orthology. The organism may not use every step.
Only part of this genome's gene assignments is listed here.

Reactions:
Enzyme N6-(dihydrolipoyl)lysine => Enzyme N6-(lipoyl)lysine. Enzyme N6-(dihydrolipoyl)lysine + NAD+ <=> Enzyme N6-(lipoyl)lysine + NADH + H+ (R07618, EC 1.8.1.4). Catalysed by dihydrolipoyl dehydrogenase: lpdA (ACRYLU_00210).
Acetyl-CoA + Acetoacetyl-CoA => (S)-3-Hydroxy-3-methylglutaryl-CoA. (S)-3-Hydroxy-3-methylglutaryl-CoA + CoA <=> Acetyl-CoA + H2O + Acetoacetyl-CoA (R01978, EC 2.3.3.10). Catalysed by hydroxymethylglutaryl-CoA synthase: ACRYLU_07670.

This pathway is Valine, leucine and isoleucine degradation - Lactococcus sp. KTH0-1S.
KEGG pathway lakt00280
Class: Metabolism > Amino acid metabolism
